A KEGG organism pathway
Organism: Alicyclobacillus acidoterrestris (Prokaryotes > Bacteria > Bacilli > Alicyclobacillus) (part 6 of 8)
Projected from a reference pathway through KEGG orthologs, so not all of it need apply to this organism.

Further reactions:
D-glycero-alpha-D-manno-Heptose 1,7-bisphosphate <=> D-glycero-alpha-D-manno-Heptose 1-phosphate. D-glycero-alpha-D-manno-Heptose 1,7-bisphosphate + H2O <=> D-glycero-alpha-D-manno-Heptose 1-phosphate + Orthophosphate (R09771, EC 3.1.3.83). Catalysed by D-glycero-D-manno-heptose 1,7-bisphosphate phosphatase: K1I37_12770.
Carbazole <=> 2'-Aminobiphenyl-2,3-diol. Carbazole + Oxygen + NADH + H+ <=> 2'-Aminobiphenyl-2,3-diol + NAD+ (R05414, EC 1.14.12.22). Catalysed by carbazole 1,9a-dioxygenase ferredoxin component: K1I37_07720.
4,5-Dihydroxyphthalate <=> 3,4-Dihydroxybenzoate. 4,5-Dihydroxyphthalate <=> 3,4-Dihydroxybenzoate + CO2 (R01635, EC 4.1.1.55). Catalysed by 4,5-dihydroxyphthalate decarboxylase: K1I37_00655.
L-Arogenate <=> L-Phenylalanine. L-Arogenate <=> L-Phenylalanine + H2O + CO2 (R00691, EC 4.2.1.51). Catalysed by prephenate dehydratase: K1I37_10250.
L-Glutamate 5-semialdehyde <=> L-Glutamate. L-Glutamate 5-semialdehyde + NADP+ + H2O <=> L-Glutamate + NADPH + H+ (R13148, EC 1.2.1.88). Catalysed by 1-pyrroline-5-carboxylate dehydrogenase: pruA (K1I37_07010), pruA (K1I37_12940).
UDP-glucose <=> UDP-6-sulfoquinovose. UDP-glucose + Sulfite <=> UDP-6-sulfoquinovose + H2O (R05775, EC 3.13.1.1). Catalysed by UDP-sulfoquinovose synthase: K1I37_09425.
Betaine aldehyde <=> Betaine. Betaine aldehyde + NAD+ + H2O <=> Betaine + NADH + 2 H+ (R02565, EC 1.2.1.8). Catalysed by betaine-aldehyde dehydrogenase: K1I37_17740.
Betaine aldehyde <=> Betaine. Betaine aldehyde + NADP+ + H2O <=> Betaine + NADPH + 2 H+ (R02566, EC 1.2.1.8). Catalysed by betaine-aldehyde dehydrogenase: K1I37_17740.
D-Glucose 1-phosphate <=> D-Glucose 6-phosphate (R08639, EC 5.4.2.2). Catalysed by phosphoglucomutase: K1I37_19615; phosphomannomutase / phosphoglucomutase: K1I37_00845.
Hexadecanoic acid <=> Palmitoyl-CoA. ATP + Hexadecanoic acid + CoA <=> AMP + Palmitoyl-CoA + Diphosphate (R01280, EC 6.2.1.3). Catalysed by long-chain-fatty-acid---CoA ligase: K1I37_06705.
D-Ribose 5-phosphate <=> 5-Phospho-alpha-D-ribose 1-diphosphate. ATP + D-Ribose 5-phosphate <=> AMP + 5-Phospho-alpha-D-ribose 1-diphosphate (R01049, EC 2.7.6.1). Catalysed by ribose-phosphate pyrophosphokinase: K1I37_01345.
D-Ribose 5-phosphate + D-Glyceraldehyde 3-phosphate + L-Glutamine <=> Pyridoxal phosphate. D-Ribose 5-phosphate + D-Glyceraldehyde 3-phosphate + L-Glutamine <=> Pyridoxal phosphate + L-Glutamate + 3 H2O + Orthophosphate (R10089, EC 4.3.3.6). Catalysed by pyridoxal 5'-phosphate synthase pdxS subunit: pdxS (K1I37_00080); pyridoxal 5'-phosphate synthase pdxT subunit: pdxT (K1I37_00085).
2-Oxoadipate <=> Glutaryl-CoA. 2-Oxoadipate + CoA + NAD+ <=> Glutaryl-CoA + CO2 + NADH + H+ (R01933, EC 1.2.1.-). Catalysed by dihydrolipoyl dehydrogenase: lpdA; 2-oxoglutarate dehydrogenase E2 component (dihydrolipoamide succinyltransferase): odhB.
Malonyl-[acyl-carrier protein] + Hexadecanoyl-[acp] <=> 3-Oxostearoyl-[acp]. Hexadecanoyl-[acp] + Malonyl-[acyl-carrier protein] <=> 3-Oxostearoyl-[acp] + Acyl-carrier protein + CO2 (R07762, EC 2.3.1.179). Catalysed by 3-oxoacyl-[acyl-carrier-protein] synthase II: fabF, K1I37_18570.
3-Oxostearoyl-[acp] <=> (3R)-3-Hydroxyoctadecanoyl-[acyl-carrier protein]. 3-Oxostearoyl-[acp] + NADPH + H+ <=> (3R)-3-Hydroxyoctadecanoyl-[acyl-carrier protein] + NADP+ (R07763, EC 1.1.1.100). Catalysed by 3-oxoacyl-[acyl-carrier protein] reductase: fabG, K1I37_15740, K1I37_16170.
(3R)-3-Hydroxyoctadecanoyl-[acyl-carrier protein] <=> (2E)-Octadecenoyl-[acp]. (3R)-3-Hydroxyoctadecanoyl-[acyl-carrier protein] <=> (2E)-Octadecenoyl-[acp] + H2O (R07764, EC 2.3.1.-, 4.2.1.-). Catalysed by 3-hydroxyacyl-[acyl-carrier-protein] dehydratase: fabZ.
(2E)-Octadecenoyl-[acp] <=> Octadecanoyl-[acyl-carrier protein]. (2E)-Octadecenoyl-[acp] + NADH + H+ <=> Octadecanoyl-[acyl-carrier protein] + NAD+ (R07765, EC 1.3.1.9). Catalysed by enoyl-[acyl-carrier protein] reductase I: fabI; enoyl-[acyl-carrier protein] reductase II: K1I37_19025.
Retinol <=> Retinal. Retinol + NAD+ <=> Retinal + NADH + H+ (R02124, EC 1.1.1.1). Catalysed by alcohol dehydrogenase: K1I37_00955; S-(hydroxymethyl)glutathione dehydrogenase / alcohol dehydrogenase: K1I37_06880; alcohol dehydrogenase, propanol-preferring: K1I37_18425.
CoA <=> Acyl-carrier protein. CoA + Apo-[acyl-carrier protein] <=> Adenosine 3',5'-bisphosphate + Acyl-carrier protein (R01625, EC 2.7.8.7). Catalysed by holo-[acyl-carrier protein] synthase: acpS (K1I37_03865).
Acetoacetyl-CoA <=> Acetoacetate. Succinyl-CoA + Acetoacetate <=> Succinate + Acetoacetyl-CoA (R00410, EC 2.8.3.5). Catalysed by 3-oxoacid CoA-transferase subunit A: K1I37_17450; 3-oxoacid CoA-transferase subunit B: K1I37_17445.
Acetoacetyl-CoA <=> (S)-3-Hydroxybutanoyl-CoA. (S)-3-Hydroxybutanoyl-CoA + NADP+ <=> Acetoacetyl-CoA + NADPH + H+ (R01976, EC 1.1.1.157). Catalysed by 3-hydroxybutyryl-CoA dehydrogenase: K1I37_15725, K1I37_19040, K1I37_19045.
3-Oxopropanoate <=> beta-Alanine. beta-Alanine + 2-Oxoglutarate <=> 3-Oxopropanoate + L-Glutamate (R00908, EC 2.6.1.19). Catalysed by 4-aminobutyrate aminotransferase / (S)-3-amino-2-methylpropionate transaminase / 5-aminovalerate transaminase: gabT.
Propanoyl-CoA <=> 2-Methylacetoacetyl-CoA. Propanoyl-CoA + Acetyl-CoA <=> CoA + 2-Methylacetoacetyl-CoA (R00927, EC 2.3.1.16). Catalysed by acetyl-CoA acyltransferase: K1I37_08035.
2,5-Dichloro-4-oxohex-2-enedioate <=> 2,5-Dichloro-carboxymethylenebut-2-en-4-olide. 2,5-Dichloro-carboxymethylenebut-2-en-4-olide + H2O <=> 2,5-Dichloro-4-oxohex-2-enedioate (R06835, EC 3.1.1.45). Catalysed by carboxymethylenebutenolidase: K1I37_19620.
Fumarate <=> L-Aspartate. L-Aspartate <=> Fumarate + Ammonia (R00490, EC 4.3.1.1). Catalysed by aspartate ammonia-lyase: K1I37_07790.
L-Glutamate <=> L-Glutamine. L-Glutamine + H2O <=> L-Glutamate + Ammonia (R00256, EC 3.5.1.2, 6.3.5.5). Catalysed by carbamoyl-phosphate synthase large subunit: carB; carbamoyl-phosphate synthase small subunit: carA; phosphoribosylformylglycinamidine synthase subunit PurQ / glutaminase: purQ.
L-Glutamate <=> D-Glutamate (R00260, EC 5.1.1.3). Catalysed by glutamate racemase: murI (K1I37_12625).
2-Oxoglutarate <=> L-Glutamate. 2 L-Glutamate + NADP+ <=> L-Glutamine + 2-Oxoglutarate + NADPH + H+ (R00114, EC 1.4.1.13). Catalysed by glutamate synthase (NADPH) large chain: K1I37_08865.
L-Glutamate <=> (S)-1-Pyrroline-5-carboxylate. (S)-1-Pyrroline-5-carboxylate + NAD+ + 2 H2O <=> L-Glutamate + NADH + H+ (R00707, EC 1.2.1.88). Catalysed by 1-pyrroline-5-carboxylate dehydrogenase: pruA.
2-Oxoglutarate <=> L-Glutamate. L-Glutamate + NAD+ + H2O <=> 2-Oxoglutarate + Ammonia + NADH + H+ (R00243, EC 1.4.1.2). Catalysed by glutamate dehydrogenase: K1I37_09295, K1I37_11855, K1I37_12950.
Glyoxylate <=> Glycolate. Glycolate + NADP+ <=> Glyoxylate + NADPH + H+ (R00465, EC 1.1.1.79). Catalysed by glyoxylate/hydroxypyruvate/2-ketogluconate reductase: K1I37_16325.
(4R)-4-Hydroxy-2-oxoglutarate <=> L-erythro-4-Hydroxyglutamate. L-erythro-4-Hydroxyglutamate + 2-Oxoglutarate <=> (4R)-4-Hydroxy-2-oxoglutarate + L-Glutamate (R05052, EC 2.6.1.1). Catalysed by aspartate aminotransferase: K1I37_02690.
L-erythro-4-Hydroxyglutamate <=> L-1-Pyrroline-3-hydroxy-5-carboxylate. L-1-Pyrroline-3-hydroxy-5-carboxylate + NAD+ + 2 H2O <=> L-erythro-4-Hydroxyglutamate + NADH + H+ (R04444, EC 1.2.1.88). Catalysed by 1-pyrroline-5-carboxylate dehydrogenase: pruA.
L-erythro-4-Hydroxyglutamate <=> L-1-Pyrroline-3-hydroxy-5-carboxylate. L-1-Pyrroline-3-hydroxy-5-carboxylate + NADP+ + 2 H2O <=> L-erythro-4-Hydroxyglutamate + NADPH + H+ (R04445, EC 1.2.1.88). Catalysed by 1-pyrroline-5-carboxylate dehydrogenase: pruA.
L-erythro-4-Hydroxyglutamate <=> L-4-Hydroxyglutamate semialdehyde. L-erythro-4-Hydroxyglutamate + NADH + H+ <=> L-4-Hydroxyglutamate semialdehyde + NAD+ + H2O (R05051, EC 1.2.1.88). Catalysed by 1-pyrroline-5-carboxylate dehydrogenase: pruA.
(4R)-4-Hydroxy-2-oxoglutarate <=> L-erythro-4-Hydroxyglutamate. D-Aspartate + (4R)-4-Hydroxy-2-oxoglutarate <=> Oxaloacetate + L-erythro-4-Hydroxyglutamate (R05053, EC 2.6.1.21). Catalysed by D-alanine transaminase: K1I37_07960.
Glycine <=> L-Threonine. L-Threonine <=> Glycine + Acetaldehyde (R00751, EC 4.1.2.48). Catalysed by threonine aldolase: ltaE (K1I37_18705).
alpha-Aminopropiononitrile <=> Alanine. alpha-Aminopropiononitrile + 2 H2O <=> Alanine + Ammonia (R03542, EC 3.5.5.1). Catalysed by nitrilase: K1I37_07980.
gamma-Amino-gamma-cyanobutanoate <=> Glutamate. gamma-Amino-gamma-cyanobutanoate + 2 H2O <=> Glutamate + Ammonia (R01887, EC 3.5.5.1). Catalysed by nitrilase: K1I37_07980.
Acetate <=> Acetyl adenylate. ATP + Acetate <=> Diphosphate + Acetyl adenylate (R00316, EC 6.2.1.1). Catalysed by acetyl-CoA synthetase: acs.
Acetyl adenylate <=> Acetyl-CoA. Acetyl adenylate + CoA <=> AMP + Acetyl-CoA (R00236, EC 6.2.1.1). Catalysed by acetyl-CoA synthetase: acs.
Acetaldehyde <=> Acetate. Acetaldehyde + NAD+ + H2O <=> Acetate + NADH + H+ (R00710, EC 1.2.1.3). Catalysed by aldehyde dehydrogenase (NAD+): K1I37_18870.
(S)-Lactate <=> Lactoyl-CoA. Lactoyl-CoA + Propanoate <=> (S)-Lactate + Propanoyl-CoA (R01449, EC 2.8.3.1). Catalysed by propionate CoA-transferase: K1I37_17545, K1I37_17560.
Pyruvate <=> (R)-Lactate. (R)-Lactate + 2 Ferricytochrome c <=> Pyruvate + 2 Ferrocytochrome c + 2 H+ (R00197, EC 1.1.2.4). Catalysed by D-lactate dehydrogenase (cytochrome): K1I37_06125.
Pyruvate <=> Acetyl-CoA. Pyruvate + CoA + NAD+ <=> Acetyl-CoA + CO2 + NADH + H+ (R00209, EC 1.2.1.104). Catalysed by pyruvate dehydrogenase E1 component subunit alpha: pdhA (K1I37_04690); pyruvate dehydrogenase E1 component subunit beta: K1I37_04685; dihydrolipoyl dehydrogenase: lpdA; pyruvate dehydrogenase E2 component (dihydrolipoyllysine-residue acetyltransferase): K1I37_04680, K1I37_11240.
Pyruvate <=> (S)-Lactate. (S)-Lactate + NAD+ <=> Pyruvate + NADH + H+ (R00703, EC 1.1.1.27). Catalysed by L-lactate dehydrogenase: K1I37_10655.
Pyruvate <=> L-Cysteine. L-Cysteine + H2O <=> Hydrogen sulfide + Pyruvate + Ammonia (R00782, EC 4.4.1.13). Catalysed by cysteine-S-conjugate beta-lyase: K1I37_12640.
L-Cystine <=> Thiocysteine. L-Cystine + H2O <=> Pyruvate + Ammonia + Thiocysteine (R02408, EC 4.4.1.13). Catalysed by cysteine-S-conjugate beta-lyase: K1I37_12640.
L-Cysteate <=> 3-Sulfopyruvate. L-Cysteate + 2-Oxoglutarate <=> 3-Sulfopyruvate + L-Glutamate (R02433, EC 2.6.1.1). Catalysed by aspartate aminotransferase: K1I37_02690.
Pyruvate <=> D-Alanine. D-Alanine + 2-Oxoglutarate <=> Pyruvate + D-Glutamate (R01148, EC 2.6.1.21). Catalysed by D-alanine transaminase: K1I37_07960.
D-Alanine <=> D-Alanyl-D-alanine. ATP + 2 D-Alanine <=> ADP + Orthophosphate + D-Alanyl-D-alanine (R01150, EC 6.3.2.4). Catalysed by D-alanine-D-alanine ligase: K1I37_11385.
Pyruvate <=> D-Alanine. D-Amino acid + Pyruvate <=> 2-Oxo acid + D-Alanine (R01344, EC 2.6.1.21). Catalysed by D-alanine transaminase: K1I37_07960.
Pyruvate <=> Mercaptopyruvate. Mercaptopyruvate + Thioredoxin <=> Hydrogen sulfide + Pyruvate + Thioredoxin disulfide (R03105, EC 2.8.1.2). Catalysed by thiosulfate/3-mercaptopyruvate sulfurtransferase: K1I37_07465.
Pyruvate <=> Acetate. Pyruvate + Ubiquinone + H2O <=> Acetate + Ubiquinol + CO2 (R03145, EC 1.2.5.1). Catalysed by pyruvate dehydrogenase (quinone): poxB (K1I37_15585).
3-Sulfinylpyruvate <=> 3-Sulfino-L-alanine. 3-Sulfino-L-alanine + 2-Oxoglutarate <=> 3-Sulfinylpyruvate + L-Glutamate (R02619, EC 2.6.1.1). Catalysed by aspartate aminotransferase: K1I37_02690.
3-Sulfino-L-alanine <=> Sulfur dioxide. 3-Sulfino-L-alanine <=> L-Alanine + Sulfur dioxide (R00863, EC 4.1.1.12). Catalysed by aspartate 4-decarboxylase: aspD (K1I37_06695).
L-Cysteine + [Enzyme]-cysteine <=> [Enzyme]-S-sulfanylcysteine. [Enzyme]-cysteine + L-Cysteine <=> [Enzyme]-S-sulfanylcysteine + L-Alanine (R07460, EC 2.8.1.7). Catalysed by cysteine desulfurase: K1I37_09000, K1I37_15515.
Taurine <=> Sulfoacetaldehyde. Taurine + Pyruvate <=> Sulfoacetaldehyde + L-Alanine (R05652, EC 2.6.1.77). Catalysed by taurine-pyruvate aminotransferase: K1I37_05775.
Mercaptopyruvate <=> L-Cysteine. L-Cysteine + 2-Oxoglutarate <=> Mercaptopyruvate + Glutamate (R00896, EC 2.6.1.1). Catalysed by aspartate aminotransferase: K1I37_02690.
Phosphoenolpyruvate <=> Pyruvate. Nucleoside triphosphate + Pyruvate <=> NDP + Phosphoenolpyruvate (R02320, EC 2.7.1.40). Catalysed by pyruvate kinase: pyk.
Oxaloacetate <=> L-Aspartate. L-Aspartate + H2O + Oxygen <=> Oxaloacetate + Ammonia + Hydrogen peroxide (R00357, EC 1.4.3.16). Catalysed by L-aspartate oxidase: nadB.
L-Threonine O-3-phosphate <=> D-1-Aminopropan-2-ol O-phosphate. L-Threonine O-3-phosphate <=> D-1-Aminopropan-2-ol O-phosphate + CO2 (R06530, EC 4.1.1.81). Catalysed by threonine-phosphate decarboxylase: K1I37_17975.
2-Oxoglutarate <=> Succinyl-CoA. 2-Oxoglutarate + CoA + NAD+ <=> Succinyl-CoA + CO2 + NADH + H+ (R08549, EC 1.2.1.105). Catalysed by 2-oxoglutarate dehydrogenase E1 component: K1I37_16295; dihydrolipoyl dehydrogenase: lpdA; 2-oxoglutarate dehydrogenase E2 component (dihydrolipoamide succinyltransferase): odhB.
D-Glutamate <=> D-Glutamine. D-Glutamine + H2O <=> D-Glutamate + Ammonia (R01579, EC 3.5.1.2). Catalysed by phosphoribosylformylglycinamidine synthase subunit PurQ / glutaminase: purQ.
5'-Methylthioadenosine <=> 5'-S-Methyl-5'-thioinosine. 5'-Methylthioadenosine + H2O <=> 5'-S-Methyl-5'-thioinosine + Ammonia (R09660, EC 3.5.4.31). Catalysed by 5-methylthioadenosine/S-adenosylhomocysteine deaminase: K1I37_11435, K1I37_17595.
5'-S-Methyl-5'-thioinosine <=> S-Methyl-5-thio-D-ribose 1-phosphate. 5'-S-Methyl-5'-thioinosine + Orthophosphate <=> Hypoxanthine + S-Methyl-5-thio-D-ribose 1-phosphate (R09668, EC 2.4.2.44). Catalysed by 5'-methylthioinosine phosphorylase: mtnP (K1I37_11445).
2-Hydroxy-6-oxoocta-2,4,7-trienoate <=> 3-Vinylcatechol. 3-Vinylcatechol + Oxygen <=> 2-Hydroxy-6-oxoocta-2,4,7-trienoate (R05404, EC 1.13.11.2). Catalysed by catechol 2,3-dioxygenase: K1I37_14050.
2-Methylprop-2-enoyl-CoA <=> (S)-3-Hydroxyisobutyryl-CoA. 2-Methylprop-2-enoyl-CoA + H2O <=> (S)-3-Hydroxyisobutyryl-CoA (R04224, EC 4.2.1.17). Catalysed by enoyl-CoA hydratase: K1I37_19055.
(S)-3-Hydroxyisobutyrate <=> (S)-Methylmalonate semialdehyde. (S)-3-Hydroxyisobutyrate + NAD+ <=> (S)-Methylmalonate semialdehyde + NADH + H+ (R05066, EC 1.1.1.31). Catalysed by 3-hydroxyisobutyrate dehydrogenase: K1I37_12775.
(S)-Methylmalonate semialdehyde <=> Propanoyl-CoA. (S)-Methylmalonate semialdehyde + CoA + NAD+ <=> Propanoyl-CoA + CO2 + NADH + H+ (R00935, EC 1.2.1.27). Catalysed by malonate-semialdehyde dehydrogenase (acetylating) / methylmalonate-semialdehyde dehydrogenase: K1I37_13320, K1I37_17475.
(S)-Methylmalonate semialdehyde <=> Methylmalonate. (S)-Methylmalonate semialdehyde + NAD+ + H2O <=> Methylmalonate + NADH + H+ (R03869, EC 1.2.1.3). Catalysed by aldehyde dehydrogenase (NAD+): K1I37_18870.
(S)-Methylmalonate semialdehyde <=> L-3-Aminoisobutanoate. L-3-Aminoisobutanoate + 2-Oxoglutarate <=> (S)-Methylmalonate semialdehyde + L-Glutamate (R04188, EC 2.6.1.22). Catalysed by 4-aminobutyrate aminotransferase / (S)-3-amino-2-methylpropionate transaminase / 5-aminovalerate transaminase: gabT.
D-Phenylalanine <=> Phenylpyruvate. D-Phenylalanine + 2-Oxoglutarate <=> Phenylpyruvate + D-Glutamate (R01582, EC 2.6.1.21). Catalysed by D-alanine transaminase: K1I37_07960.
2-Phenylacetamide <=> Phenylacetic acid. 2-Phenylacetamide + H2O <=> Phenylacetic acid + Ammonia (R02540, EC 3.5.1.4). Catalysed by amidase: K1I37_05880, K1I37_07110.
4-Hydroxyphenylacetate <=> 3,4-Dihydroxyphenylacetate. 4-Hydroxyphenylacetate + Oxygen + NADH + H+ <=> 3,4-Dihydroxyphenylacetate + NAD+ + H2O (R02698, EC 1.14.14.9). Catalysed by anthranilate 3-monooxygenase (FAD) / 4-hydroxyphenylacetate 3-monooxygenase: K1I37_05145.
Mandelonitrile <=> Prunasin. Prunasin + H2O <=> Mandelonitrile + D-Glucose (R02558, EC 3.2.1.21). Catalysed by beta-glucosidase: K1I37_08555, K1I37_17920; beta-glucosidase: K1I37_19845.
Prunasin <=> Amygdalin. Prunasin + D-Glucose <=> Amygdalin + H2O (R02985, EC 3.2.1.21). Catalysed by beta-glucosidase: K1I37_08555, K1I37_17920; beta-glucosidase: K1I37_19845.
Quercetin <=> Isoquercitrin. Isoquercitrin + H2O <=> Quercetin + beta-D-Glucose (R13065, EC 3.2.1.21). Catalysed by beta-glucosidase: K1I37_08555, K1I37_17920; beta-glucosidase: K1I37_19845.
Itaconate <=> Itaconyl-CoA. ATP + Itaconate + CoA <=> ADP + Orthophosphate + Itaconyl-CoA (R02404, EC 6.2.1.5). Catalysed by succinyl-CoA synthetase alpha subunit: sucD; succinyl-CoA synthetase beta subunit: sucC.
Glycerone phosphate <=> Methylglyoxal. Glycerone phosphate <=> Methylglyoxal + Orthophosphate (R01016, EC 4.2.3.3). Catalysed by methylglyoxal synthase: K1I37_02655.
Glycerone phosphate <=> 2-Deoxy-5-keto-D-gluconic acid 6-phosphate. 2-Deoxy-5-keto-D-gluconic acid 6-phosphate <=> 3-Oxopropanoate + Glycerone phosphate (R05378, EC 4.1.2.29). Catalysed by 6-phospho-5-dehydro-2-deoxy-D-gluconate aldolase: fba (K1I37_13280).
2-Deoxy-5-keto-D-gluconic acid 6-phosphate <=> 2-Deoxy-5-keto-D-gluconic acid. 2-Deoxy-5-keto-D-gluconic acid + ATP <=> 2-Deoxy-5-keto-D-gluconic acid 6-phosphate + ADP (R05661, EC 2.7.1.92). Catalysed by 5-dehydro-2-deoxygluconokinase: iolC (K1I37_13310).
D-Ribulose 5-phosphate <=> D-Ribulose. ATP + D-Ribulose <=> ADP + D-Ribulose 5-phosphate (R01526, EC 2.7.1.16). Catalysed by L-ribulokinase: K1I37_17365.
GTP <=> Guanosine 3'-diphosphate 5'-triphosphate. ATP + GTP <=> AMP + Guanosine 3'-diphosphate 5'-triphosphate (R00429, EC 2.7.6.5). Catalysed by GTP diphosphokinase / guanosine-3',5'-bis(diphosphate) 3'-diphosphatase: K1I37_16015.
Guanosine 3'-diphosphate 5'-triphosphate <=> Guanosine 3',5'-bis(diphosphate). Guanosine 3'-diphosphate 5'-triphosphate + H2O <=> Guanosine 3',5'-bis(diphosphate) + Orthophosphate (R03409, EC 3.6.1.11, 3.6.1.40). Catalysed by exopolyphosphatase / guanosine-5'-triphosphate,3'-diphosphate pyrophosphatase: K1I37_05660.
Guanosine 3',5'-bis(diphosphate) <=> GDP. Guanosine 3',5'-bis(diphosphate) + H2O <=> GDP + Diphosphate (R00336, EC 3.1.7.2). Catalysed by GTP diphosphokinase / guanosine-3',5'-bis(diphosphate) 3'-diphosphatase: K1I37_16015.
GDP <=> GTP. GTP + Pyruvate <=> GDP + Phosphoenolpyruvate (R00430, EC 2.7.1.40). Catalysed by pyruvate kinase: pyk.
Guanine <=> GMP. GMP + Diphosphate <=> Guanine + 5-Phospho-alpha-D-ribose 1-diphosphate (R01229, EC 2.4.2.22, 2.4.2.8). Catalysed by hypoxanthine phosphoribosyltransferase: hpt (K1I37_01450); xanthine phosphoribosyltransferase: K1I37_05960.
Xanthine <=> Xanthosine 5'-phosphate. Xanthosine 5'-phosphate + Diphosphate <=> Xanthine + 5-Phospho-alpha-D-ribose 1-diphosphate (R02142, EC 2.4.2.22, 2.4.2.8). Catalysed by hypoxanthine phosphoribosyltransferase: hpt; xanthine phosphoribosyltransferase: K1I37_05960.
Xanthosine 5'-phosphate <=> Xanthosine. Xanthosine 5'-phosphate + H2O <=> Xanthosine + Orthophosphate (R02719, EC 3.1.3.5). Catalysed by 5'/3'-nucleotidase: surE.
Xanthosine <=> Xanthine. Xanthosine + Orthophosphate <=> Xanthine + alpha-D-Ribose 1-phosphate (R02297, EC 2.4.2.1). Catalysed by purine-nucleoside phosphorylase: deoD.
dGTP <=> dGMP. dGTP + H2O <=> dGMP + Diphosphate (R01855, EC 3.6.1.-). Catalysed by XTP/dITP diphosphohydrolase: rdgB (K1I37_12620).
Deoxyguanosine <=> dGMP. dGMP + H2O <=> Deoxyguanosine + Orthophosphate (R01968, EC 3.1.3.5). Catalysed by 5'/3'-nucleotidase: surE.
Deoxyguanosine <=> Guanine. Deoxyguanosine + Orthophosphate <=> Guanine + 2-Deoxy-D-ribose 1-phosphate (R01969, EC 2.4.2.1). Catalysed by purine-nucleoside phosphorylase: deoD.
Tetrahydrofolate <=> 10-Formyltetrahydrofolate. 10-Formyltetrahydrofolate + H2O <=> Formate + Tetrahydrofolate (R00944, EC 3.5.1.10). Catalysed by formyltetrahydrofolate deformylase: purU (K1I37_18620).
Folinic acid <=> 5,10-Methenyltetrahydrofolate. ATP + Folinic acid + H+ <=> ADP + Orthophosphate + 5,10-Methenyltetrahydrofolate (R02301, EC 6.3.3.2). Catalysed by 5-formyltetrahydrofolate cyclo-ligase: K1I37_04005.
Tetrahydrofolate <=> 10-Formyltetrahydrofolate. L-Methionyl-tRNA + 10-Formyltetrahydrofolate <=> Tetrahydrofolate + N-Formylmethionyl-tRNA (R03940, EC 2.1.2.9). Catalysed by methionyl-tRNA formyltransferase: fmt (K1I37_09340).
Tetrahydrofolate <=> 5,10-Methenyltetrahydrofolate. 5'-Phosphoribosylglycinamide + 5,10-Methenyltetrahydrofolate + H2O <=> 5'-Phosphoribosyl-N-formylglycinamide + Tetrahydrofolate (R04326, EC 2.1.2.2). Catalysed by phosphoribosylglycinamide formyltransferase 1: purN.
Thiosulfate <=> Sulfite. Thiosulfate + Cyanide ion <=> Sulfite + Thiocyanate (R01931, EC 2.8.1.1). Catalysed by thiosulfate/3-mercaptopyruvate sulfurtransferase: K1I37_07465.
Adenosine <=> Adenine. Adenosine + Orthophosphate <=> Adenine + alpha-D-Ribose 1-phosphate (R01561, EC 2.4.2.1). Catalysed by purine-nucleoside phosphorylase: deoD; purine-nucleoside/S-methyl-5'-thioadenosine phosphorylase / adenosine deaminase: pgeF.
AMP <=> Adenine. AMP + Diphosphate <=> Adenine + 5-Phospho-alpha-D-ribose 1-diphosphate (R00190, EC 2.4.2.7). Catalysed by adenine phosphoribosyltransferase: K1I37_16020.
3',5'-Cyclic AMP <=> AMP. 3',5'-Cyclic AMP + H2O <=> AMP (R00191, EC 3.1.4.53). Catalysed by 3',5'-cyclic-AMP phosphodiesterase: K1I37_05650.
dATP <=> dADP. dATP + Pyruvate <=> dADP + Phosphoenolpyruvate (R01138, EC 2.7.1.40). Catalysed by pyruvate kinase: pyk.
dADP <=> dAMP. ATP + dAMP <=> ADP + dADP (R01547, EC 2.7.4.3). Catalysed by adenylate kinase: K1I37_01785.
dAMP <=> Deoxyadenosine. dAMP + H2O <=> Deoxyadenosine + Orthophosphate (R02088, EC 3.1.3.5). Catalysed by 5'/3'-nucleotidase: surE.
Deoxyadenosine <=> Adenine. Deoxyadenosine + Orthophosphate <=> Adenine + 2-Deoxy-D-ribose 1-phosphate (R02557, EC 2.4.2.1). Catalysed by purine-nucleoside phosphorylase: deoD.
Methanesulfonic acid <=> Sulfite. Methanesulfonic acid + Reduced FMN + Oxygen <=> FMN + Sulfite + H2O + Formaldehyde (R10206, EC 1.14.14.34, 1.14.14.5). Catalysed by FMN reductase: ssuE (K1I37_05750), K1I37_13965; alkanesulfonate monooxygenase: ssuD (K1I37_05760).
L-Methionine <=> L-Methionine S-oxide. L-Methionine + Thioredoxin disulfide + H2O <=> L-Methionine S-oxide + Thioredoxin (R02025, EC 1.8.4.14). Catalysed by L-methionine (R)-S-oxide reductase: K1I37_08140.
Cob(I)yrinate a,c diamide <=> Adenosyl cobyrinate a,c diamide. Cob(I)yrinate a,c diamide + ATP <=> Adenosyl cobyrinate a,c diamide + Triphosphate (R05220, EC 2.5.1.17). Catalysed by cob(I)alamin adenosyltransferase: K1I37_06455, K1I37_11150.
1-(5'-Phosphoribosyl)-5-amino-4-imidazolecarboxamide <=> 5-Amino-4-imidazolecarboxyamide. 1-(5'-Phosphoribosyl)-5-amino-4-imidazolecarboxamide + Diphosphate <=> 5-Amino-4-imidazolecarboxyamide + 5-Phospho-alpha-D-ribose 1-diphosphate (R04378, EC 2.4.2.7). Catalysed by adenine phosphoribosyltransferase: K1I37_16020.
Hypoxanthine <=> Deoxyinosine. Deoxyinosine + Orthophosphate <=> Hypoxanthine + 2-Deoxy-D-ribose 1-phosphate (R02748, EC 2.4.2.1). Catalysed by purine-nucleoside phosphorylase: deoD.
IMP <=> Hypoxanthine. IMP + Diphosphate <=> Hypoxanthine + 5-Phospho-alpha-D-ribose 1-diphosphate (R01132, EC 2.4.2.8). Catalysed by hypoxanthine phosphoribosyltransferase: hpt.
Dimethylallyl diphosphate <=> tRNA containing 6-isopentenyladenosine. Dimethylallyl diphosphate + tRNA adenine <=> Diphosphate + tRNA containing 6-isopentenyladenosine (R01122, EC 2.5.1.75). Catalysed by tRNA dimethylallyltransferase: miaA (K1I37_10525).
3-Methyl-2-oxobutanoic acid <=> L-Valine. L-Valine + H2O + NAD+ <=> 3-Methyl-2-oxobutanoic acid + Ammonia + NADH + H+ (R01434, EC 1.4.1.9). Catalysed by leucine dehydrogenase: K1I37_12125.
(S)-3-Methyl-2-oxopentanoic acid <=> L-Isoleucine. L-Isoleucine + NAD+ + H2O <=> (S)-3-Methyl-2-oxopentanoic acid + Ammonia + NADH + H+ (R02196, EC 1.4.1.9). Catalysed by leucine dehydrogenase: K1I37_12125.
alpha-D-Glucose <=> D-Fructose (R00878, EC 5.3.1.5). Catalysed by xylose isomerase: xylA (K1I37_05965).
D-Fructose <=> D-Fructose 6-phosphate. ATP + D-Fructose <=> ADP + D-Fructose 6-phosphate (R00760, EC 2.7.1.4). Catalysed by fructokinase: K1I37_19985.
D-Fructose 1-phosphate <=> Glycerone phosphate. D-Fructose 1-phosphate <=> Glycerone phosphate + D-Glyceraldehyde (R02568, EC 4.1.2.13). Catalysed by fructose-bisphosphate aldolase, class I: K1I37_16245.
D-Fructose 1-phosphate <=> D-Fructose 1,6-bisphosphate. ATP + D-Fructose 1-phosphate <=> ADP + D-Fructose 1,6-bisphosphate (R13203, EC 2.7.1.56). Catalysed by 1-phosphofructokinase: pfkB (K1I37_07060).
D-Mannose <=> D-Mannose 6-phosphate. Protein N(pi)-phospho-L-histidine + D-Mannose <=> Protein histidine + D-Mannose 6-phosphate (R02630, EC 2.7.1.191). Catalysed by mannose PTS system EIIA component: K1I37_17515; mannose PTS system EIIC component: K1I37_17525; mannose PTS system EIID component: K1I37_17520.
D-Fructose <=> D-Fructose 1-phosphate. Protein N(pi)-phospho-L-histidine + D-Fructose <=> Protein histidine + D-Fructose 1-phosphate (R03232, EC 2.7.1.202). Catalysed by fructose PTS system EIIBC or EIIC component: K1I37_07065.
beta-D-Glucose <=> beta-D-Glucose 6-phosphate. ATP + beta-D-Glucose <=> ADP + beta-D-Glucose 6-phosphate (R01600, EC 2.7.1.2). Catalysed by glucokinase: K1I37_01085, K1I37_13770, K1I37_18895.
alpha-D-Glucose 6-phosphate <=> alpha-D-Glucose. Protein N(pi)-phospho-L-histidine + D-Glucose <=> Protein histidine + alpha-D-Glucose 6-phosphate (R02738, EC 2.7.1.199). Catalysed by sugar PTS system EIIA component: K1I37_06255.
CTP <=> CMP. CTP + H2O <=> CMP + Diphosphate (R00515, EC 3.6.1.-). Catalysed by nucleoside triphosphate pyrophosphatase: K1I37_07130.
CMP <=> Cytidine. CMP + H2O <=> Cytidine + Orthophosphate (R00511, EC 3.1.3.5). Catalysed by 5'/3'-nucleotidase: surE.
Cytidine <=> Uridine. Cytidine + H2O <=> Uridine + Ammonia (R01878, EC 3.5.4.5). Catalysed by cytidine deaminase: K1I37_05355.
CMP <=> Cytidine. ATP + Cytidine <=> ADP + CMP (R00513, EC 2.7.1.48). Catalysed by uridine kinase: udk (K1I37_02625).
CMP <=> Cytidine. UTP + Cytidine <=> UDP + CMP (R00516). Catalysed by uridine kinase: udk.
CMP <=> Cytidine. GTP + Cytidine <=> GDP + CMP (R00517, EC 2.7.1.48). Catalysed by uridine kinase: udk.
CMP <=> Cytidine. dATP + Cytidine <=> dADP + CMP (R01548). Catalysed by uridine kinase: udk.
CMP <=> Cytidine. dGTP + Cytidine <=> dGDP + CMP (R02091). Catalysed by uridine kinase: udk.
CMP <=> Cytidine. dCTP + Cytidine <=> dCDP + CMP (R02371). Catalysed by uridine kinase: udk.
CMP <=> Cytidine. dUTP + Cytidine <=> dUDP + CMP (R02372). Catalysed by uridine kinase: udk.
CDP <=> CMP. ATP + CMP <=> ADP + CDP (R00512, EC 2.7.4.25). Catalysed by CMP/dCMP kinase: cmk (K1I37_11825).
dUDP <=> dUMP. ATP + dUMP <=> ADP + dUDP (R02098, EC 2.7.4.9). Catalysed by dTMP kinase: tmk.
dUMP <=> dCMP. dCMP + H2O <=> dUMP + Ammonia (R01663, EC 3.5.4.12). Catalysed by dCMP deaminase: K1I37_01425.
D-Lysine <=> 6-Amino-2-oxohexanoate. D-Lysine + 2-Oxo acid <=> 6-Amino-2-oxohexanoate + D-Amino acid (R02851, EC 2.6.1.21). Catalysed by D-alanine transaminase: K1I37_07960.
L-Serine <=> 5,10-Methylenetetrahydromethanopterin. L-Serine + 5,6,7,8-Tetrahydromethanopterin <=> 5,10-Methylenetetrahydromethanopterin + Glycine + H2O (R09099, EC 2.1.2.1). Catalysed by glycine hydroxymethyltransferase: K1I37_02840, K1I37_13270.
Uroporphyrinogen I <=> Coproporphyrinogen I. Uroporphyrinogen I <=> Coproporphyrinogen I + 4 CO2 (R04972, EC 4.1.1.37). Catalysed by uroporphyrinogen decarboxylase: hemE.

Name of this pathway: Metabolic pathways - Alicyclobacillus acidoterrestris
KEGG pathway aaco01100
